One subsystem of KBase model GCF_000007625.1, a genome-scale metabolic model of Clostridium tetani E88: 12 reactions and 14 genes.
The model file names no subsystems; reactions are grouped by the subsystem or pathway that their identifiers have in BiGG, VMH, KEGG or MetaCyc, so a group may be only a fragment of its pathway.

reaction | equation | compartment | EC | gene rule | PMID
UDP-N-acetylmuramate:NADP+ oxidoreductase | NADP + UDP-MurNAc <-> NADPH + H+ + UDP-N-acetylglucosamine enolpyruvate | cytosol | 1.1.1.158, 1.3.1.98 | murB [CTC_RS12830] | -
Phosphoenolpyruvate:UDP-N-acetyl-D-glucosamine 1-carboxyvinyl-transferase | UDP-N-acetylglucosamine + Phosphoenolpyruvate <-> Phosphate + UDP-N-acetylglucosamine enolpyruvate | cytosol | 2.5.1.7 | murA [CTC_RS01560] and CTC_RS00715 | -
chitobiose N-acetylglucosaminohydrolase | H2O + Chitobiose -> 2 N-Acetyl-D-glucosamine | cytosol | 3.2.1.52 | nagZ [CTC_RS11130] | -
Acetyl-CoA:D-glucosamine-1-phosphate N-acetyltransferase | Acetyl-CoA + D-Glucosamine1-phosphate -> CoA + H+ + N-Acetyl-D-glucosamine1-phosphate | cytosol | 2.3.1.157 | glmU [CTC_RS00810] | -
UTP:N-acetyl-alpha-D-glucosamine-1-phosphate uridylyltransferase | UTP + N-Acetyl-D-glucosamine1-phosphate <-> PPi + UDP-N-acetylglucosamine | cytosol | 2.7.7.23 | glmU [CTC_RS00810] | -
UDP-N-acetyl-D-glucosamine 2-epimerase | H2O + UDP-N-acetylglucosamine -> UDP + N-Acetyl-D-mannosamine | cytosol | 3.2.1.183, 5.1.3.14 | wecB [CTC_RS01545] | -
phosphoenolpyruvate:N-acetyl-D-mannosamine C-(1-carboxyvinyl)transferase (phosphate-hydrolysing, 2-carboxy-2-oxoethyl-forming) | H2O + Phosphoenolpyruvate + N-Acetyl-D-mannosamine -> Phosphate + Neu5Ac | cytosol | 2.5.1.56, 4.1.3.19 | CTC_RS08865 | -
CTP:N-acetylneuraminate cytidylyltransferase | CTP + Neu5Ac -> PPi + H+ + CMP-N-acetylneuraminate | cytosol | 2.7.7.43 | CTC_RS07820 and CTC_RS08855 | -
UDP-N-acetyl-D-glucosamine 4-epimerase | UDP-N-acetylglucosamine <-> UDP-N-acetyl-D-galactosamine | cytosol | 5.1.3.2, 5.1.3.7 | galE [CTC_RS04325] and CTC_RS08850 | -
UDP-N-acetyl-D-glucosamine 2-epimerase | UDP-N-acetylglucosamine <-> UDP-N-acetyl-D-mannosamine | cytosol | 5.1.3.14 | wecB [CTC_RS01545] | -
D-Glucosamine 1-phosphate 1,6-phosphomutase | D-Glucosamine1-phosphate <-> D-Glucosamine phosphate | cytosol | 5.4.2.10 | CTC_RS02325 and glmM [CTC_RS13065] | -
D-glucosamine-6-phosphate aminohydrolase (ketol isomerizing) | H2O + D-Glucosamine phosphate -> NH3 + D-fructose-6-phosphate | cytosol | 3.5.99.6 | nagB [CTC_RS13525] | -

Genes: CTC_RS07820, CTC_RS08855, wecB, galE, CTC_RS08850, CTC_RS08865, nagB, murB, murA, CTC_RS00715, nagZ, glmU, CTC_RS02325, glmM

Subsystem: Amino sugar and nucleotide sugar metabolism